Nucleotide Salvage Pathway in an organism or community that the file does not name
Subsystem of NP_bin_27_pep (JianfengLiu1/Biohydrogen_GEMs_iMeta), a genome-scale metabolic model of an organism or community that the file does not name. It holds 47 reactions and 12 genes.
The model file names no subsystems; reactions are grouped by the subsystem or pathway that their identifiers have in BiGG, VMH, KEGG or MetaCyc, so a group may be only a fragment of its pathway.

1. Adenine deaminase (ADD), EC 3.5.4.2
   Adenine + H2O + H+ => Hypoxanthine + Ammonium  (cytosol)
   Genes: NP_bin_27_GM001141
   Rhea 23688, 23689; KEGG R01244; MetaNetX MNXR95443

2. Purine-nucleoside phosphorylase (Inosine) (PUNP5), EC 2.4.2.1, 2.4.2.15
   Inosine + Phosphate <=> Hypoxanthine + Alpha-D-Ribose 1-phosphate  (cytosol)
   Rhea 27646, 27647; KEGG R01863; MetaNetX MNXR103347

3. Purine-nucleoside phosphorylase (Guanosine) (PUNP3), EC 2.4.2.1, 2.4.2.15
   Guanosine + Phosphate <=> Guanine + Alpha-D-Ribose 1-phosphate  (cytosol)
   Rhea 13233, 13234; KEGG R02147; MetaNetX MNXR103345

4. Guanine phosphoribosyltransferase (GUAPRT), EC 2.4.2.22, 2.4.2.7, 2.4.2.8
   Guanine + 5-Phospho-alpha-D-ribose 1-diphosphate => GMP + Diphosphate  (cytosol)
   Genes: NP_bin_27_GM002105
   Rhea 25424, 25425; KEGG R01229; MetaNetX MNXR100409

5. Guanylate kinase (GMP:ATP) (GK1), EC 2.7.4.8
   ATP + GMP <=> ADP + GDP  (cytosol)
   Rhea 20780, 20781; KEGG R00332; MetaNetX MNXR100144

6. 5'-nucleotidase (GMP) (NTD9), EC 3.1.3.5
   GMP + H2O => Guanosine + Phosphate  (cytosol)
   Genes: NP_bin_27_GM000913
   Rhea 27714, 27715; KEGG R01227; MetaNetX MNXR100381

7. Adentylate kinase (ITP) (ADK4)
   AMP + ITP <=> ADP + IDP  (cytosol)
   Rhea 29867, 29868; MetaNetX MNXR95453

8. Adenine phosphoribosyltransferase (ADPT), EC 2.4.2.7, 2.4.2.8
   Adenine + 5-Phospho-alpha-D-ribose 1-diphosphate => AMP + Diphosphate  (cytosol)
   Genes: NP_bin_27_GM002105
   Rhea 16609, 16610; KEGG R00190; MetaNetX MNXR95482

9. Cytidylate kinase (CMP) (CYTK1), EC 2.7.4.14, 2.7.4.25
   ATP + CMP <=> ADP + CDP  (cytosol)
   Genes: NP_bin_27_GM000974
   Rhea 11600, 11601; KEGG R00512; MetaNetX MNXR97047

10. Nucleoside-diphosphate kinase (ATP:CDP) (NDPK3), EC 2.7.4.6
   ATP + CDP <=> ADP + CTP  (cytosol)
   Genes: NP_bin_27_GM000352
   Rhea 25237, 25238; KEGG R00570; MetaNetX MNXR101936

11. Ribonucleoside triphosphate reductase  CTP (RNTR3), EC 1.17.4.2
   CTP + Reduced thioredoxin => DCTP + H2O + Oxidized thioredoxin  (cytosol)
   Genes: NP_bin_27_GM001285
   KEGG R02022; MetaNetX MNXR104076

12. DCTP deaminase (DCTPD), EC 3.5.4.13
   DCTP + H2O + H+ => DUTP + Ammonium  (cytosol)
   Genes: NP_bin_27_GM000206 or NP_bin_27_GM001739
   Rhea 22680, 22681; KEGG R02325; MetaNetX MNXR97201

13. Nucleoside-diphosphate kinase (ATP:dUDP) (NDPK6), EC 2.7.4.6
   ATP + DUDP <=> ADP + DUTP  (cytosol)
   Genes: NP_bin_27_GM000352
   Rhea 28582, 28583; KEGG R02331; MetaNetX MNXR101938

14. Nucleoside-diphosphate kinase (ATP:dCDP) (NDPK7), EC 2.7.4.6
   ATP + DCDP <=> ADP + DCTP  (cytosol)
   Genes: NP_bin_27_GM000352
   Rhea 27678, 27679; KEGG R02326; MetaNetX MNXR101939

15. Cytidylate kinase (dCMP) (CYTK2), EC 2.7.4.13, 2.7.4.14, 2.7.4.25
   ATP + DCMP <=> ADP + DCDP  (cytosol)
   Genes: NP_bin_27_GM000974
   Rhea 25094, 25095; KEGG R01665; MetaNetX MNXR97053

16. Deoxyuridine kinase (ATP:Deoxyuridine) (DURIK1), EC 2.7.1.145, 2.7.1.21
   ATP + Deoxyuridine => ADP + DUMP + H+  (cytosol)
   Rhea 28206, 28207; KEGG R02099; MetaNetX MNXR97817

17. Thymidylate synthase (TMDS), EC 2.1.1.45
   DUMP + 5,10-Methylenetetrahydrofolate => 7,8-Dihydrofolate + DTMP  (cytosol)
   Rhea 12104, 12105; KEGG R02101; MetaNetX MNXR104889

18. DTMP kinase (DTMPK), EC 2.7.4.12, 2.7.4.13, 2.7.4.9
   ATP + DTMP <=> ADP + DTDP  (cytosol)
   Rhea 13517, 13518; KEGG R02094; MetaNetX MNXR97804

19. Nucleoside-diphosphate kinase (ATP:dTDP) (NDPK4), EC 2.7.4.6
   ATP + DTDP <=> ADP + DTTP  (cytosol)
   Genes: NP_bin_27_GM000352
   Rhea 27682, 27683; KEGG R02093; MetaNetX MNXR101937

20. 5'-nucleotidase (dTMP) (NTD5), EC 3.1.3.35, 3.1.3.5, 3.1.3.89
   DTMP + H2O => Phosphate + Thymidine  (cytosol)
   Genes: NP_bin_27_GM000913
   Rhea 11080, 11081; KEGG R01569; MetaNetX MNXR102035

21. Thymidine phosphorylase (TMDPP), EC 2.4.2.2, 2.4.2.4
   Phosphate + Thymidine <=> 2-Deoxy-D-ribose 1-phosphate + Thymine  (cytosol)
   Genes: NP_bin_27_GM000599
   Rhea 16037, 16038; KEGG R01570; MetaNetX MNXR104887

22. Deoxyuridine phosphorylase (DURIPP), EC 2.4.2.1, 2.4.2.2, 2.4.2.3, 2.4.2.4
   Deoxyuridine + Phosphate <=> 2-Deoxy-D-ribose 1-phosphate + Uracil  (cytosol)
   Genes: NP_bin_27_GM000599
   Rhea 22824, 22825; KEGG R02484; MetaNetX MNXR97818

23. Uracil phosphoribosyltransferase (UPPRT), EC 2.4.2.9
   5-Phospho-alpha-D-ribose 1-diphosphate + Uracil => Diphosphate + UMP  (cytosol)
   Rhea http://identifiers.org/rhea/13017,http://identifiers.org/rhea/13018,http://identifiers.org/rhea/13019,http://identifiers.org/rhea/13020

24. 5'-nucleotidase (UMP) (NTD2), EC 3.1.3.5
   H2O + UMP => Phosphate + Uridine  (cytosol)
   Genes: NP_bin_27_GM000913
   Rhea 29359, 29360; KEGG R00963; MetaNetX MNXR102032

25. UMP kinase (UMPK), EC 2.7.4.14, 2.7.4.22, 2.7.4.4
   ATP + UMP <=> ADP + UDP  (cytosol)
   Rhea 24400, 24401; KEGG R00158; MetaNetX MNXR105118

26. Uridylate kinase (dUMP) (URIDK2r), EC 2.7.4.13, 2.7.4.4, 2.7.4.9
   ATP + DUMP <=> ADP + DUDP  (cytosol)
   Rhea 30655, 30656; KEGG R02098; MetaNetX MNXR105160

27. Nucleoside-diphosphate kinase (ATP:GDP) (NDPK1), EC 2.7.4.6
   ATP + GDP <=> ADP + GTP  (cytosol)
   Genes: NP_bin_27_GM000352
   Rhea 27686, 27687; KEGG R00330; MetaNetX MNXR96119

28. Nucleoside-diphosphate kinase (ATP:UDP) (NDPK2), EC 2.7.4.6
   ATP + UDP <=> ADP + UTP  (cytosol)
   Genes: NP_bin_27_GM000352
   Rhea 25098, 25099; KEGG R00156; MetaNetX MNXR101935

29. Ribonucleoside triphosphate reductase  UTP (RNTR4), EC 1.17.4.2
   Reduced thioredoxin + UTP => DUTP + H2O + Oxidized thioredoxin  (cytosol)
   Genes: NP_bin_27_GM001285
   KEGG R02023; MetaNetX MNXR104079

30. Nucleoside-diphosphate kinase (ATP:dGDP) (NDPK5), EC 2.7.4.6
   ATP + DGDP <=> ADP + DGTP  (cytosol)
   Genes: NP_bin_27_GM000352
   Rhea 27690, 27691; KEGG R01857; MetaNetX MNXR96118

31. Nucleoside-diphosphate kinase (ATP:dADP) (NDPK8), EC 2.7.4.6
   ATP + DADP <=> ADP + DATP  (cytosol)
   Genes: NP_bin_27_GM000352
   Rhea 27674, 27675; KEGG R01137; MetaNetX MNXR101940

32. Nicotinate-nucleotide adenylyltransferase (NNATr), EC 2.7.7.1, 2.7.7.18
   ATP + H+ + Nicotinate D-ribonucleotide <=> Deamino-NAD+ + Diphosphate  (cytosol)
   Genes: NP_bin_27_GM000515
   Rhea 22860, 22861; KEGG R03005; MetaNetX MNXR101978

33. 5'-nucleotidase (UMP) (NTD2pp), EC 3.1.3.5
   H2O + UMP => Phosphate + Uridine  (periplasm)
   Genes: NP_bin_27_GM000913
   Rhea 29359, 29360; KEGG R00963; MetaNetX MNXR102032

34. 5'-nucleotidase (dCMP) (NTD3), EC 3.1.3.5, 3.1.3.89
   DCMP + H2O => Deoxycytidine + Phosphate  (cytosol)
   Genes: NP_bin_27_GM000913
   Rhea 29363, 29364; KEGG R01664; MetaNetX MNXR102033

35. 5'-nucleotidase (CMP) (NTD4), EC 3.1.3.5, 3.1.3.91
   CMP + H2O => Cytidine + Phosphate  (cytosol)
   Genes: NP_bin_27_GM000913
   Rhea 29367, 29368; KEGG R00511; MetaNetX MNXR102034

36. 5'-nucleotidase (dAMP) (NTD6), EC 3.1.3.5, 3.1.3.89
   DAMP + H2O => Deoxyadenosine + Phosphate  (cytosol)
   Genes: NP_bin_27_GM000913
   Rhea 29371, 29372; KEGG R02088; MetaNetX MNXR102036

37. 5'-nucleotidase (AMP) (NTD7), EC 3.1.3.5
   AMP + H2O => Adenosine + Phosphate  (cytosol)
   Genes: NP_bin_27_GM000913
   Rhea 29375, 29376; KEGG R00183; MetaNetX MNXR102037

38. 5'-nucleotidase (dGMP) (NTD8), EC 3.1.3.5, 3.1.3.89
   DGMP + H2O => Deoxyguanosine + Phosphate  (cytosol)
   Genes: NP_bin_27_GM000913
   Rhea 29379, 29380; KEGG R01968; MetaNetX MNXR102038

39. Nucleoside-triphosphatase (GTP) (NTP3), EC 3.6.1.15, 3.6.1.5, 3.6.5.1, 3.6.5.2, 3.6.5.3, 3.6.5.4, 3.6.5.5, 3.6.5.6
   GTP + H2O => GDP + H+ + Phosphate  (cytosol)
   Genes: NP_bin_27_GM000051 or NP_bin_27_GM001416
   Rhea 19669, 19670; KEGG R00335; MetaNetX MNXR102043

40. Ribonucleoside triphosphate reductase  ATP (RNTR1), EC 1.17.4.2
   ATP + Reduced thioredoxin => DATP + H2O + Oxidized thioredoxin  (cytosol)
   Genes: NP_bin_27_GM001285
   KEGG R02014; MetaNetX MNXR104070

41. Ribonucleoside triphosphate reductase  GTP (RNTR2), EC 1.17.4.2
   GTP + Reduced thioredoxin => DGTP + H2O + Oxidized thioredoxin  (cytosol)
   Genes: NP_bin_27_GM001285
   KEGG R02020; MetaNetX MNXR104073

42. Ribonucleoside-diphosphate reductase (UDP) (RNDR4), EC 1.17.4.1
   Reduced thioredoxin + UDP => DUDP + H2O + Oxidized thioredoxin  (cytosol)

43. Insosine kinase (INSK), EC 2.7.1.73
   ATP + Inosine => ADP + H+ + IMP  (cytosol)
   Rhea 21140, 21141; KEGG R01131; MetaNetX MNXR100845

44. 5'-nucleotidase (IMP) (NTD11), EC 3.1.3.5, 3.1.3.99
   H2O + IMP => Inosine + Phosphate  (cytosol)
   Genes: NP_bin_27_GM000913
   Rhea 27718, 27719; KEGG R01126; MetaNetX MNXR102030

45. 5'-nucleotidase (XMP) (NTD10), EC 3.1.3.5
   H2O + Xanthosine 5'-phosphate => Phosphate + Xanthosine  (cytosol)
   Genes: NP_bin_27_GM000913
   Rhea 28530, 28531; KEGG R02719; MetaNetX MNXR102029

46. Xanthosine hydrolase (XTSNH), EC 3.2.2.1
   H2O + Xanthosine => D-Ribose + Xanthine  (cytosol)
   Rhea 27994, 27995; KEGG R02143; MetaNetX MNXR105245

47. Xanthine phosphoribosyltransferase (XPPT), EC 2.4.2.22, 2.4.2.8
   5-Phospho-alpha-D-ribose 1-diphosphate + Xanthine => Diphosphate + Xanthosine 5'-phosphate  (cytosol)
   Rhea 10800, 10801; KEGG R02142; MetaNetX MNXR105243